# Metabolic pathways - Spirosoma taeanense (part 2 of 8)
KEGG pathway stae01100
Organism: Spirosoma taeanense (Prokaryotes > Bacteria > Bacteroidota > Spirosoma)
Genes are placed on KEGG's reference pathway by orthology. The organism may not use every step.
Only part of this genome's gene assignments is listed here.

## Histidine biosynthesis, PRPP => histidine (module M00026, complete in this genome)
(4) 5-(5-Phospho-D-ribosylaminoformimino)-1-(5-phosphoribosyl)-imidazole-4-carboxamide <=> N-(5'-Phospho-D-1'-ribulosylformimino)-5-amino-1-(5''-phospho-D-ribosyl)-4-imidazolecarboxamide (R04640, EC 5.3.1.16). Catalysed by phosphoribosylformimino-5-aminoimidazole carboxamide ribotide isomerase: hisA (HNV11_23035).
(5) N-(5'-Phospho-D-1'-ribulosylformimino)-5-amino-1-(5''-phospho-D-ribosyl)-4-imidazolecarboxamide <=> D-erythro-1-(Imidazol-4-yl)glycerol 3-phosphate. N-(5'-Phospho-D-1'-ribulosylformimino)-5-amino-1-(5''-phospho-D-ribosyl)-4-imidazolecarboxamide + L-Glutamine <=> D-erythro-1-(Imidazol-4-yl)glycerol 3-phosphate + 1-(5'-Phosphoribosyl)-5-amino-4-imidazolecarboxamide + L-Glutamate (R04558, EC 4.3.2.10). Catalysed by imidazole glycerol-phosphate synthase subunit HisF: hisF (HNV11_23025); imidazole glycerol-phosphate synthase subunit HisH: hisH (HNV11_23040).
(6) D-erythro-1-(Imidazol-4-yl)glycerol 3-phosphate <=> 3-(Imidazol-4-yl)-2-oxopropyl phosphate. D-erythro-1-(Imidazol-4-yl)glycerol 3-phosphate <=> 3-(Imidazol-4-yl)-2-oxopropyl phosphate + H2O (R03457, EC 4.2.1.19). Catalysed by imidazoleglycerol-phosphate dehydratase / histidinol-phosphatase: hisB (HNV11_18900).
(7) 3-(Imidazol-4-yl)-2-oxopropyl phosphate <=> L-Histidinol phosphate. L-Histidinol phosphate + 2-Oxoglutarate <=> 3-(Imidazol-4-yl)-2-oxopropyl phosphate + L-Glutamate (R03243, EC 2.6.1.9). Catalysed by histidinol-phosphate aminotransferase: HNV11_01950, hisC (HNV11_14840), HNV11_17255.
(8) L-Histidinol phosphate <=> L-Histidinol. L-Histidinol phosphate + H2O <=> L-Histidinol + Orthophosphate (R03013, EC 3.1.3.15). Catalysed by imidazoleglycerol-phosphate dehydratase / histidinol-phosphatase: hisB.
(9) L-Histidinol <=> L-Histidinal. L-Histidinol + NAD+ <=> L-Histidinal + NADH + H+ (R03012, EC 1.1.1.23). Catalysed by histidinol dehydrogenase: hisD (HNV11_14820).
(10) L-Histidinal <=> L-Histidine. L-Histidinal + H2O + NAD+ <=> L-Histidine + NADH + H+ (R01163, EC 1.1.1.23). Catalysed by histidinol dehydrogenase: hisD.

## Glycolysis (Embden-Meyerhof pathway), glucose => pyruvate (module M00001, complete in this genome)
(1) alpha-D-Glucose <=> alpha-D-Glucose 6-phosphate. ATP + alpha-D-Glucose <=> ADP + alpha-D-Glucose 6-phosphate (R01786, EC 2.7.1.2). Catalysed by glucokinase: HNV11_03730, HNV11_15670, HNV11_23625.
(2) alpha-D-Glucose 6-phosphate <=> D-Fructose 6-phosphate. Reaction R13199 (pgi), as in step 9 of module M00004.
(3) D-Fructose 6-phosphate <=> D-Fructose 1,6-bisphosphate. ATP + D-Fructose 6-phosphate <=> ADP + D-Fructose 1,6-bisphosphate (R00756, EC 2.7.1.11). Catalysed by 6-phosphofructokinase 1: pfkA (HNV11_17785).
(4) D-Fructose 1,6-bisphosphate <=> Glycerone phosphate + D-Glyceraldehyde 3-phosphate (R01068, EC 4.1.2.13). Catalysed by fructose-bisphosphate aldolase, class II: fbaA (HNV11_06680).
(5) Glycerone phosphate <=> D-Glyceraldehyde 3-phosphate. D-Glyceraldehyde 3-phosphate <=> Glycerone phosphate (R01015, EC 5.3.1.1). Catalysed by triosephosphate isomerase (TIM): HNV11_21605.
(6) D-Glyceraldehyde 3-phosphate <=> 3-Phospho-D-glyceroyl phosphate. D-Glyceraldehyde 3-phosphate + Orthophosphate + NAD+ <=> 3-Phospho-D-glyceroyl phosphate + NADH + H+ (R01061, EC 1.2.1.12). Catalysed by glyceraldehyde 3-phosphate dehydrogenase (phosphorylating): gap (HNV11_12070).
(7) 3-Phospho-D-glyceroyl phosphate <=> 3-Phospho-D-glycerate. ATP + 3-Phospho-D-glycerate <=> ADP + 3-Phospho-D-glyceroyl phosphate (R01512, EC 2.7.2.3). Catalysed by phosphoglycerate kinase: HNV11_05840.
(8) 3-Phospho-D-glycerate <=> 2-Phospho-D-glycerate. 2-Phospho-D-glycerate <=> 3-Phospho-D-glycerate (R01518, EC 5.4.2.12). Catalysed by 2,3-bisphosphoglycerate-independent phosphoglycerate mutase: HNV11_03775.
(9) 2-Phospho-D-glycerate <=> Phosphoenolpyruvate. 2-Phospho-D-glycerate <=> Phosphoenolpyruvate + H2O (R00658, EC 4.2.1.11). Catalysed by enolase 1/2/3: eno (HNV11_03790).
(10) Phosphoenolpyruvate <=> Pyruvate. ATP + Pyruvate <=> ADP + Phosphoenolpyruvate (R00200, EC 2.7.1.40). Catalysed by pyruvate kinase: pyk (HNV11_18145).

## Heme biosynthesis, plants and bacteria, glutamate => heme (module M00121, complete in this genome)
(1) L-Glutamate <=> L-Glutamyl-tRNA(Glu). tRNA(Glu) + L-Glutamate + ATP <=> L-Glutamyl-tRNA(Glu) + Diphosphate + AMP (R05578, EC 6.1.1.17). Catalysed by glutamyl-tRNA synthetase: HNV11_01795.
(2) L-Glutamyl-tRNA(Glu) <=> (S)-4-Amino-5-oxopentanoate. L-Glutamyl-tRNA(Glu) + NADPH + H+ <=> (S)-4-Amino-5-oxopentanoate + tRNA(Glu) + NADP+ (R04109, EC 1.2.1.70). Catalysed by glutamyl-tRNA reductase: HNV11_02240.
(3) (S)-4-Amino-5-oxopentanoate <=> 5-Aminolevulinate. 5-Aminolevulinate <=> (S)-4-Amino-5-oxopentanoate (R02272, EC 5.4.3.8). Catalysed by glutamate-1-semialdehyde 2,1-aminomutase: hemL (HNV11_10840).
(4) 5-Aminolevulinate <=> Porphobilinogen. 2 5-Aminolevulinate <=> Porphobilinogen + 2 H2O (R00036, EC 4.2.1.24). Catalysed by porphobilinogen synthase: hemB (HNV11_22170).
(5) Porphobilinogen <=> Hydroxymethylbilane. 4 Porphobilinogen + H2O <=> Hydroxymethylbilane + 4 Ammonia (R00084, EC 2.5.1.61). Catalysed by hydroxymethylbilane synthase: hemC (HNV11_02680).
(6) Hydroxymethylbilane <=> Uroporphyrinogen III. Hydroxymethylbilane <=> Uroporphyrinogen III + H2O (R03165, EC 4.2.1.75). Catalysed by uroporphyrinogen-III synthase: HNV11_05635.
(7) Uroporphyrinogen III <=> Coproporphyrinogen III. Uroporphyrinogen III <=> Coproporphyrinogen III + 4 CO2 (R03197, EC 4.1.1.37). Catalysed by uroporphyrinogen decarboxylase: hemE (HNV11_01430).
(8) Coproporphyrinogen III <=> Protoporphyrinogen IX. Coproporphyrinogen III + Oxygen <=> Protoporphyrinogen IX + 2 CO2 + 2 H2O (R03220, EC 1.3.3.3). Catalysed by coproporphyrinogen III oxidase: hemF (HNV11_08445).
(9) Protoporphyrinogen IX <=> Protoporphyrin. Protoporphyrinogen IX + 3 Oxygen <=> Protoporphyrin + 3 Hydrogen peroxide (R03222, EC 1.3.3.4). Catalysed by protoporphyrinogen/coproporphyrinogen III oxidase: hemG (HNV11_02000).
(10) Protoporphyrin <=> Heme. Protoporphyrin + Fe2+ <=> Heme + 2 H+ (R00310, EC 4.98.1.1). Catalysed by protoporphyrin/coproporphyrin ferrochelatase: hemH (HNV11_07170).

## Lysine biosynthesis, DAP aminotransferase pathway, aspartate => lysine (module M00527, complete in this genome)
(1) L-Aspartate <=> 4-Phospho-L-aspartate. ATP + L-Aspartate <=> ADP + 4-Phospho-L-aspartate (R00480, EC 2.7.2.4). Catalysed by aspartate kinase: HNV11_21260, HNV11_22645; bifunctional aspartokinase / homoserine dehydrogenase 1: thrA (HNV11_19285).
(2) 4-Phospho-L-aspartate <=> L-Aspartate 4-semialdehyde. L-Aspartate 4-semialdehyde + Orthophosphate + NADP+ <=> 4-Phospho-L-aspartate + NADPH + H+ (R02291, EC 1.2.1.11). Catalysed by aspartate-semialdehyde dehydrogenase: HNV11_22145.
(3) L-Aspartate 4-semialdehyde <=> (2S,4S)-4-Hydroxy-2,3,4,5-tetrahydrodipicolinate. L-Aspartate 4-semialdehyde + Pyruvate <=> (2S,4S)-4-Hydroxy-2,3,4,5-tetrahydrodipicolinate + H2O (R10147, EC 4.3.3.7). Catalysed by 4-hydroxy-tetrahydrodipicolinate synthase: HNV11_15200, HNV11_17845.
(4) (2S,4S)-4-Hydroxy-2,3,4,5-tetrahydrodipicolinate <=> 2,3,4,5-Tetrahydrodipicolinate. 2,3,4,5-Tetrahydrodipicolinate + NAD+ + H2O <=> (2S,4S)-4-Hydroxy-2,3,4,5-tetrahydrodipicolinate + NADH + H+ (R04198, EC 1.17.1.8). Catalysed by 4-hydroxy-tetrahydrodipicolinate reductase: dapB (HNV11_06605). Alternatively: 2,3,4,5-Tetrahydrodipicolinate + NADP+ + H2O <=> (2S,4S)-4-Hydroxy-2,3,4,5-tetrahydrodipicolinate + NADPH + H+ (R04199, EC 1.17.1.8). Catalysed by 4-hydroxy-tetrahydrodipicolinate reductase: dapB.
(5) 2,3,4,5-Tetrahydrodipicolinate <=> LL-2,6-Diaminoheptanedioate. LL-2,6-Diaminoheptanedioate + 2-Oxoglutarate <=> 2,3,4,5-Tetrahydrodipicolinate + L-Glutamate + H2O (R07613, EC 2.6.1.83). Catalysed by LL-diaminopimelate aminotransferase: HNV11_20030.
(6) LL-2,6-Diaminoheptanedioate <=> meso-2,6-Diaminoheptanedioate (R02735, EC 5.1.1.7). Catalysed by diaminopimelate epimerase: HNV11_08180.
(7) meso-2,6-Diaminoheptanedioate <=> L-Lysine. meso-2,6-Diaminoheptanedioate <=> L-Lysine + CO2 (R00451, EC 4.1.1.20). Catalysed by diaminopimelate decarboxylase: lysA (HNV11_04060).

## Deoxyribonucleotide biosynthesis, ADP/GDP/CDP/UDP => dATP/dGTP/dCTP/dUTP (module M00053, complete in this genome)
(1) ADP <=> dADP. dADP + Thioredoxin disulfide + H2O <=> Thioredoxin + ADP (R02017, EC 1.17.4.1). Catalysed by ribonucleoside-diphosphate reductase alpha chain: HNV11_03570; ribonucleoside-diphosphate reductase beta chain: HNV11_02690.
(2) dADP <=> dATP. ATP + dADP <=> ADP + dATP (R01137, EC 2.7.4.6). Catalysed by nucleoside-diphosphate kinase: HNV11_00630.
(3) New starting compound: GDP <=> dGDP. dGDP + Thioredoxin disulfide + H2O <=> GDP + Thioredoxin (R02019, EC 1.17.4.1). Catalysed by ribonucleoside-diphosphate reductase alpha chain: HNV11_03570; ribonucleoside-diphosphate reductase beta chain: HNV11_02690.
(4) dGDP <=> dGTP. ATP + dGDP <=> ADP + dGTP (R01857, EC 2.7.4.6). Catalysed by nucleoside-diphosphate kinase: HNV11_00630.
(5) New starting compound: CDP <=> dCDP. dCDP + Thioredoxin disulfide + H2O <=> Thioredoxin + CDP (R02024, EC 1.17.4.1). Catalysed by ribonucleoside-diphosphate reductase alpha chain: HNV11_03570; ribonucleoside-diphosphate reductase beta chain: HNV11_02690.
(6) dCDP <=> dCTP. ATP + dCDP <=> ADP + dCTP (R02326, EC 2.7.4.6). Catalysed by nucleoside-diphosphate kinase: HNV11_00630.
(7) New starting compound: UDP <=> dUDP. dUDP + Thioredoxin disulfide + H2O <=> Thioredoxin + UDP (R02018, EC 1.17.4.1). Catalysed by ribonucleoside-diphosphate reductase alpha chain: HNV11_03570; ribonucleoside-diphosphate reductase beta chain: HNV11_02690.
(8) dUDP <=> dUTP. ATP + dUDP <=> ADP + dUTP (R02331, EC 2.7.4.6). Catalysed by nucleoside-diphosphate kinase: HNV11_00630.

## Gluconeogenesis, oxaloacetate => fructose-6P (module M00003, complete in this genome)
(1) Oxaloacetate <=> Phosphoenolpyruvate. ATP + Oxaloacetate <=> ADP + Phosphoenolpyruvate + CO2 (R00341, EC 4.1.1.49). Catalysed by phosphoenolpyruvate carboxykinase (ATP): pckA (HNV11_14965).
(2) Phosphoenolpyruvate <=> 2-Phospho-D-glycerate. Reaction R00658 (eno), as in step 9 of module M00001.
(3) 2-Phospho-D-glycerate <=> 3-Phospho-D-glycerate. Reaction R01518 (HNV11_03775), as in step 8 of module M00001.
(4) 3-Phospho-D-glycerate <=> 3-Phospho-D-glyceroyl phosphate. Reaction R01512 (HNV11_05840), as in step 7 of module M00001.
(5) 3-Phospho-D-glyceroyl phosphate <=> D-Glyceraldehyde 3-phosphate. Reaction R01061 (gap), as in step 6 of module M00001.
(6) D-Glyceraldehyde 3-phosphate <=> Glycerone phosphate. Reaction R01015 (HNV11_21605), as in step 5 of module M00001.
(7) Glycerone phosphate + D-Glyceraldehyde 3-phosphate <=> D-Fructose 1,6-bisphosphate. Reaction R01068 (fbaA), as in step 4 of module M00001.
(8) D-Fructose 1,6-bisphosphate <=> D-Fructose 6-phosphate. D-Fructose 1,6-bisphosphate + H2O <=> D-Fructose 6-phosphate + Orthophosphate (R00762, EC 3.1.3.11). Catalysed by fructose-1,6-bisphosphatase I: fbp (HNV11_13705).

## Tryptophan biosynthesis, chorismate => tryptophan (module M00023, complete in this genome)
(1) Chorismate <=> Anthranilate. Chorismate + Ammonia <=> Anthranilate + Pyruvate + H2O (R00985, EC 4.1.3.27). Catalysed by anthranilate synthase component I: HNV11_23355; anthranilate synthase component II: HNV11_23350. Alternatively: Chorismate + L-Glutamine <=> Anthranilate + Pyruvate + L-Glutamate (R00986, EC 4.1.3.27). Catalysed by anthranilate synthase component I: HNV11_23355; anthranilate synthase component II: HNV11_23350.
(2) Anthranilate <=> N-(5-Phospho-D-ribosyl)anthranilate. N-(5-Phospho-D-ribosyl)anthranilate + Diphosphate <=> Anthranilate + 5-Phospho-alpha-D-ribose 1-diphosphate (R01073, EC 2.4.2.18). Catalysed by anthranilate phosphoribosyltransferase: trpD (HNV11_23345).
(3) N-(5-Phospho-D-ribosyl)anthranilate <=> 1-(2-Carboxyphenylamino)-1-deoxy-D-ribulose 5-phosphate (R03509, EC 5.3.1.24). Catalysed by phosphoribosylanthranilate isomerase: HNV11_04830, HNV11_09940, HNV11_23335.
(4) 1-(2-Carboxyphenylamino)-1-deoxy-D-ribulose 5-phosphate <=> Indoleglycerol phosphate. 1-(2-Carboxyphenylamino)-1-deoxy-D-ribulose 5-phosphate <=> Indoleglycerol phosphate + CO2 + H2O (R03508, EC 4.1.1.48). Catalysed by indole-3-glycerol phosphate synthase: trpC (HNV11_23340).
(5) Indoleglycerol phosphate <=> L-Tryptophan. L-Serine + Indoleglycerol phosphate <=> L-Tryptophan + D-Glyceraldehyde 3-phosphate + H2O (R02722, EC 4.2.1.20). Catalysed by tryptophan synthase alpha chain: HNV11_23325; tryptophan synthase beta chain: trpB (HNV11_23330).

## Threonine biosynthesis, aspartate => homoserine => threonine (module M00018, complete in this genome)
(1) L-Aspartate <=> 4-Phospho-L-aspartate. Reaction R00480 (HNV11_21260, HNV11_22645, thrA), as in step 1 of module M00527.
(2) 4-Phospho-L-aspartate <=> L-Aspartate 4-semialdehyde. Reaction R02291 (HNV11_22145), as in step 2 of module M00527.
(3) L-Aspartate 4-semialdehyde <=> L-Homoserine. L-Homoserine + NAD+ <=> L-Aspartate 4-semialdehyde + NADH + H+ (R01773, EC 1.1.1.3). Catalysed by bifunctional aspartokinase / homoserine dehydrogenase 1: thrA. Alternatively: L-Homoserine + NADP+ <=> L-Aspartate 4-semialdehyde + NADPH + H+ (R01775, EC 1.1.1.3). Catalysed by bifunctional aspartokinase / homoserine dehydrogenase 1: thrA.
(4) L-Homoserine <=> O-Phospho-L-homoserine. ATP + L-Homoserine <=> ADP + O-Phospho-L-homoserine (R01771, EC 2.7.1.39). Catalysed by homoserine kinase: HNV11_02325.
(5) O-Phospho-L-homoserine <=> L-Threonine. O-Phospho-L-homoserine + H2O <=> L-Threonine + Orthophosphate (R01466, EC 4.2.3.1). Catalysed by threonine synthase: HNV11_02765, thrC (HNV11_23115).

## Lycopene biosynthesis, geranylgeranyl-PP => lycopene (module M00097, complete in this genome)
(1) Geranylgeranyl diphosphate <=> Prephytoene diphosphate. 2 Geranylgeranyl diphosphate <=> Diphosphate + Prephytoene diphosphate (R02065, EC 2.5.1.32). Catalysed by 15-cis-phytoene synthase: HNV11_00160.
(2) Prephytoene diphosphate <=> 15-cis-Phytoene. Prephytoene diphosphate <=> Diphosphate + 15-cis-Phytoene (R04218, EC 2.5.1.32). Catalysed by 15-cis-phytoene synthase: HNV11_00160.
(3) 15-cis-Phytoene <=> 15,9'-dicis-Phytofluene. Reaction R09653.
(4) 15,9'-dicis-Phytofluene <=> 9,15,9'-tricis-zeta-Carotene. Reaction R09654.
(5) 9,15,9'-tricis-zeta-Carotene <=> 9,9'-dicis-zeta-Carotene. Reaction R09655.
(6) 9,9'-dicis-zeta-Carotene <=> 7,9,9'-tricis-Neurosporene. Reaction R09656.
(7) 7,9,9'-tricis-Neurosporene <=> 7,9,7',9'-tetracis-Lycopene. Reaction R09658.
(8) 7,9,7',9'-tetracis-Lycopene <=> Lycopene. Reaction R07512.
(9) From the product of step 2: 15-cis-Phytoene <=> all-trans-Phytofluene. 15-cis-Phytoene + Acceptor <=> all-trans-Phytofluene + Reduced acceptor (R09692, EC 1.3.99.28, 1.3.99.29, 1.3.99.31). Catalysed by phytoene desaturase: crtI (HNV11_00165).
(10) all-trans-Phytofluene <=> all-trans-zeta-Carotene. all-trans-Phytofluene + Acceptor <=> all-trans-zeta-Carotene + Reduced acceptor (R04787, EC 1.3.99.28, 1.3.99.29, 1.3.99.31). Catalysed by phytoene desaturase: crtI.
(11) all-trans-zeta-Carotene <=> all-trans-Neurosporene. all-trans-zeta-Carotene + Reduced acceptor + Oxygen <=> all-trans-Neurosporene + 2 H2O + Acceptor (R04798, EC 1.3.99.26, 1.3.99.28, 1.3.99.31). Catalysed by phytoene desaturase: crtI.
(12) all-trans-Neurosporene <=> Lycopene. all-trans-Neurosporene + Reduced acceptor + Oxygen <=> Lycopene + Acceptor + 2 H2O (R04800, EC 1.3.99.26, 1.3.99.31). Catalysed by phytoene desaturase: crtI.

## Adenine ribonucleotide degradation, AMP => Urate (module M00958, complete in this genome)
(1) AMP <=> IMP. Reaction R00181.
(2) IMP <=> Inosine. IMP + H2O <=> Inosine + Orthophosphate (R01126, EC 3.1.3.5). Catalysed by 5'-nucleotidase: HNV11_10105, HNV11_18020; 5'/3'-nucleotidase: surE (HNV11_11370).
(3) From the substrate of step 1: AMP <=> Adenosine. AMP + H2O <=> Adenosine + Orthophosphate (R00183, EC 3.1.3.5). Catalysed by 5'-nucleotidase: HNV11_10105, HNV11_18020; 5'/3'-nucleotidase: surE.
(4) Adenosine <=> Inosine. Adenosine + H2O <=> Inosine + Ammonia (R01560, EC 3.5.4.4). Catalysed by purine-nucleoside/S-methyl-5'-thioadenosine phosphorylase / adenosine deaminase: pgeF (HNV11_18995).
(5) Inosine <=> Hypoxanthine. Inosine + Orthophosphate <=> Hypoxanthine + alpha-D-Ribose 1-phosphate (R01863, EC 2.4.2.1). Catalysed by purine-nucleoside/S-methyl-5'-thioadenosine phosphorylase / adenosine deaminase: pgeF.
(6) Hypoxanthine <=> Xanthine. Hypoxanthine + NAD+ + H2O <=> Xanthine + NADH + H+ (R01768, EC 1.17.1.4). Catalysed by xanthine dehydrogenase YagR molybdenum-binding subunit: HNV11_09570, HNV11_14450, HNV11_15930; xanthine dehydrogenase YagS FAD-binding subunit: HNV11_09565, HNV11_14445, HNV11_15925; xanthine dehydrogenase YagT iron-sulfur-binding subunit: HNV11_09560, HNV11_14440.
(7) Xanthine <=> Urate. Xanthine + NAD+ + H2O <=> Urate + NADH + H+ (R02103, EC 1.17.1.4). Catalysed by xanthine dehydrogenase YagR molybdenum-binding subunit: HNV11_09570, HNV11_14450, HNV11_15930; xanthine dehydrogenase YagS FAD-binding subunit: HNV11_09565, HNV11_14445, HNV11_15925; xanthine dehydrogenase YagT iron-sulfur-binding subunit: HNV11_09560, HNV11_14440.

## Ornithine biosynthesis, glutamate => ornithine (module M00028, complete in this genome)
(1) L-Glutamate <=> N-Acetyl-L-glutamate. Acetyl-CoA + L-Glutamate <=> CoA + N-Acetyl-L-glutamate (R00259, EC 2.3.1.1). Catalysed by amino-acid N-acetyltransferase: HNV11_06345.
(2) N-Acetyl-L-glutamate <=> N-Acetyl-L-glutamate 5-phosphate. ATP + N-Acetyl-L-glutamate <=> ADP + N-Acetyl-L-glutamate 5-phosphate (R02649, EC 2.7.2.8). Catalysed by acetylglutamate kinase: argB (HNV11_03980).
(3) N-Acetyl-L-glutamate 5-phosphate <=> N-Acetyl-L-glutamate 5-semialdehyde. N-Acetyl-L-glutamate 5-semialdehyde + Orthophosphate + NADP+ <=> N-Acetyl-L-glutamate 5-phosphate + NADPH + H+ (R03443, EC 1.2.1.38). Catalysed by N-acetyl-gamma-glutamyl-phosphate reductase: HNV11_05005.
(4) N-Acetyl-L-glutamate 5-semialdehyde <=> N-Acetylornithine. N-Acetylornithine + 2-Oxoglutarate <=> N-Acetyl-L-glutamate 5-semialdehyde + L-Glutamate (R02283, EC 2.6.1.11). Catalysed by acetylornithine/N-succinyldiaminopimelate aminotransferase: HNV11_03970.
(5) N-Acetylornithine <=> L-Ornithine. N-Acetylornithine + H2O <=> Acetate + L-Ornithine (R00669, EC 3.5.1.16). Catalysed by acetylornithine deacetylase: HNV11_05320.

## Guanine ribonucleotide biosynthesis, IMP => GDP,GTP (module M00050, complete in this genome)
(1) IMP <=> Xanthosine 5'-phosphate. IMP + NAD+ + H2O <=> Xanthosine 5'-phosphate + NADH + H+ (R01130, EC 1.1.1.205). Catalysed by IMP dehydrogenase: guaB (HNV11_17600).
(2) Xanthosine 5'-phosphate <=> GMP. ATP + Xanthosine 5'-phosphate + Ammonia <=> AMP + Diphosphate + GMP (R01230, EC 6.3.5.2). Catalysed by GMP synthase (glutamine-hydrolysing): guaA (HNV11_07060). Alternatively: ATP + Xanthosine 5'-phosphate + L-Glutamine + H2O <=> AMP + Diphosphate + GMP + L-Glutamate (R01231, EC 6.3.5.2). Catalysed by GMP synthase (glutamine-hydrolysing): guaA.
(3) GMP <=> GDP. ATP + GMP <=> ADP + GDP (R00332, EC 2.7.4.8). Catalysed by guanylate kinase: gmk (HNV11_22965).
(4) GDP <=> GTP. ATP + GDP <=> ADP + GTP (R00330, EC 2.7.4.6). Catalysed by nucleoside-diphosphate kinase: HNV11_00630.

## Pyrimidine ribonucleotide biosynthesis, UMP => UDP/UTP,CDP/CTP (module M00052, complete in this genome)
(1) UMP <=> UDP. ATP + UMP <=> ADP + UDP (R00158, EC 2.7.4.22). Catalysed by uridylate kinase: HNV11_07960.
(2) UDP <=> UTP. ATP + UDP <=> ADP + UTP (R00156, EC 2.7.4.6). Catalysed by nucleoside-diphosphate kinase: HNV11_00630.
(3) UTP <=> CTP. ATP + UTP + Ammonia <=> ADP + Orthophosphate + CTP (R00571, EC 6.3.4.2). Catalysed by CTP synthase: HNV11_10825. Alternatively: ATP + UTP + L-Glutamine + H2O <=> ADP + Orthophosphate + CTP + L-Glutamate (R00573, EC 6.3.4.2). Catalysed by CTP synthase: HNV11_10825.
(4) CTP <=> CDP. ATP + CDP <=> ADP + CTP (R00570, EC 2.7.4.6). Catalysed by nucleoside-diphosphate kinase: HNV11_00630.

## ADP-LDmanHep biosynthesis, sedoheptulose-7P => ADP-LDmanHep (module M00064, complete in this genome)
(1) Sedoheptulose 7-phosphate <=> D-glycero-beta-D-manno-Heptose 7-phosphate (R05645, EC 5.3.1.28). Catalysed by D-sedoheptulose 7-phosphate isomerase: lpcA (HNV11_00655), HNV11_15675.
(2) D-glycero-beta-D-manno-Heptose 7-phosphate <=> D-glycero-beta-D-manno-Heptose 1,7-bisphosphate. ATP + D-glycero-beta-D-manno-Heptose 7-phosphate <=> ADP + D-glycero-beta-D-manno-Heptose 1,7-bisphosphate (R05646, EC 2.7.1.167). Catalysed by D-glycero-beta-D-manno-heptose-7-phosphate kinase: HNV11_01410.
(3) D-glycero-beta-D-manno-Heptose 1,7-bisphosphate <=> D-glycero-beta-D-manno-Heptose 1-phosphate. D-glycero-beta-D-manno-Heptose 1,7-bisphosphate + H2O <=> D-glycero-beta-D-manno-Heptose 1-phosphate + Orthophosphate (R05647, EC 3.1.3.82). Catalysed by D-glycero-D-manno-heptose 1,7-bisphosphate phosphatase: HNV11_23065.
(4) D-glycero-beta-D-manno-Heptose 1-phosphate <=> ADP-D-glycero-beta-D-manno-heptose. ATP + D-glycero-beta-D-manno-Heptose 1-phosphate <=> Diphosphate + ADP-D-glycero-beta-D-manno-heptose (R05644, EC 2.7.7.70). Catalysed by D-glycero-beta-D-manno-heptose 1-phosphate adenylyltransferase: rfaE2 (HNV11_05440).
(5) ADP-D-glycero-beta-D-manno-heptose <=> ADP-L-glycero-beta-D-manno-heptose (R05176, EC 5.1.3.20). Catalysed by ADP-L-glycero-D-manno-heptose 6-epimerase: rfaD (HNV11_18920).

## NAD biosynthesis, aspartate => quinolinate => NAD (module M00115, complete in this genome)
(1) L-Aspartate <=> Iminoaspartate. L-Aspartate + Oxygen <=> Iminoaspartate + Hydrogen peroxide (R00481, EC 1.4.3.16). Catalysed by L-aspartate oxidase: nadB (HNV11_00025).
(2) Iminoaspartate <=> Quinolinate. Quinolinate + 2 H2O + Orthophosphate <=> Iminoaspartate + Glycerone phosphate (R04292, EC 2.5.1.72). Catalysed by quinolinate synthase: nadA (HNV11_00030).
(3) Quinolinate <=> Nicotinate D-ribonucleotide. Nicotinate D-ribonucleotide + Diphosphate + CO2 <=> Quinolinate + 5-Phospho-alpha-D-ribose 1-diphosphate (R03348, EC 2.4.2.19). Catalysed by nicotinate-nucleotide pyrophosphorylase (carboxylating): nadC (HNV11_23540).
(4) Nicotinate D-ribonucleotide <=> Deamino-NAD+. ATP + Nicotinate D-ribonucleotide <=> Diphosphate + Deamino-NAD+ (R03005, EC 2.7.7.1, 2.7.7.18). Catalysed by nicotinate-nucleotide adenylyltransferase: HNV11_22960; HTH-type transcriptional regulator, transcriptional repressor of NAD biosynthesis genes: HNV11_03710.
(5) Deamino-NAD+ <=> NAD+. ATP + Deamino-NAD+ + L-Glutamine + H2O <=> AMP + Diphosphate + NAD+ + L-Glutamate (R00257, EC 6.3.5.1). Catalysed by NAD+ synthase (glutamine-hydrolysing): nadE (HNV11_07125).

## Coenzyme A biosynthesis, pantothenate => CoA (module M00120, complete in this genome)
(1) Pantothenate <=> D-4'-Phosphopantothenate. ATP + Pantothenate <=> ADP + D-4'-Phosphopantothenate (R03018, EC 2.7.1.33). Catalysed by type III pantothenate kinase: HNV11_02130, HNV11_12200.
(2) D-4'-Phosphopantothenate <=> (R)-4'-Phosphopantothenoyl-L-cysteine. CTP + D-4'-Phosphopantothenate + L-Cysteine <=> CMP + Diphosphate + (R)-4'-Phosphopantothenoyl-L-cysteine (R04231, EC 6.3.2.5). Catalysed by phosphopantothenoylcysteine decarboxylase / phosphopantothenate---cysteine ligase: coaBC (HNV11_12160).
(3) (R)-4'-Phosphopantothenoyl-L-cysteine <=> Pantetheine 4'-phosphate. (R)-4'-Phosphopantothenoyl-L-cysteine <=> Pantetheine 4'-phosphate + CO2 (R03269, EC 4.1.1.36). Catalysed by phosphopantothenoylcysteine decarboxylase / phosphopantothenate---cysteine ligase: coaBC.
(4) Pantetheine 4'-phosphate <=> Dephospho-CoA. ATP + Pantetheine 4'-phosphate <=> Diphosphate + Dephospho-CoA (R03035, EC 2.7.7.3). Catalysed by pantetheine-phosphate adenylyltransferase: coaD (HNV11_08230).
(5) Dephospho-CoA <=> CoA. ATP + Dephospho-CoA <=> ADP + CoA (R00130, EC 2.7.1.24). Catalysed by dephospho-CoA kinase: coaE (HNV11_19350).

## Biotin biosynthesis, pimeloyl-ACP/CoA => biotin (module M00123, complete in this genome)
(1) Pimeloyl-[acyl-carrier protein] <=> 8-Amino-7-oxononanoate. Pimeloyl-[acyl-carrier protein] + L-Alanine <=> 8-Amino-7-oxononanoate + Acyl-carrier protein + CO2 (R10124, EC 2.3.1.47). Catalysed by 8-amino-7-oxononanoate synthase: HNV11_21790.
(2) New starting compound: Pimeloyl-CoA <=> 8-Amino-7-oxononanoate. Pimeloyl-CoA + L-Alanine <=> 8-Amino-7-oxononanoate + CoA + CO2 (R03210, EC 2.3.1.47). Catalysed by 8-amino-7-oxononanoate synthase: HNV11_21790.
(3) 8-Amino-7-oxononanoate <=> 7,8-Diaminononanoate. S-Adenosyl-L-methionine + 8-Amino-7-oxononanoate <=> S-Adenosyl-4-methylthio-2-oxobutanoate + 7,8-Diaminononanoate (R03231, EC 2.6.1.62). Catalysed by adenosylmethionine---8-amino-7-oxononanoate aminotransferase: bioA (HNV11_21800).
(4) 7,8-Diaminononanoate <=> Dethiobiotin. ATP + 7,8-Diaminononanoate + CO2 <=> ADP + Orthophosphate + Dethiobiotin (R03182, EC 6.3.3.3). Catalysed by dethiobiotin synthetase: bioD (HNV11_21795).
(5) Dethiobiotin <=> Biotin. Dethiobiotin + Sulfur donor + 2 S-Adenosyl-L-methionine + 2 e- + 2 H+ <=> Biotin + 2 L-Methionine + 2 5'-Deoxyadenosine (R01078, EC 2.8.1.6). Catalysed by biotin synthase: bioB (HNV11_07895).

## Galacturonate degradation, bacteria, galacturonate => pyruvate + glyceraldehyde-3P (module M00631, complete in this genome)
(1) D-Galacturonate <=> D-Tagaturonate (R01983, EC 5.3.1.12). Catalysed by glucuronate isomerase: uxaC (HNV11_16270).
(2) D-Tagaturonate <=> D-Altronate. D-Altronate + NAD+ <=> D-Tagaturonate + NADH + H+ (R02555, EC 1.1.1.58). Catalysed by tagaturonate reductase: HNV11_04925, HNV11_20565.
(3) D-Altronate <=> 2-Dehydro-3-deoxy-D-gluconate. D-Altronate <=> 2-Dehydro-3-deoxy-D-gluconate + H2O (R01540, EC 4.2.1.7). Catalysed by altronate hydrolase: HNV11_04410.
(4) 2-Dehydro-3-deoxy-D-gluconate <=> 2-Dehydro-3-deoxy-6-phospho-D-gluconate. ATP + 2-Dehydro-3-deoxy-D-gluconate <=> ADP + 2-Dehydro-3-deoxy-6-phospho-D-gluconate (R01541, EC 2.7.1.45). Catalysed by 2-dehydro-3-deoxygluconokinase: HNV11_04935, HNV11_13695.
(5) 2-Dehydro-3-deoxy-6-phospho-D-gluconate <=> Pyruvate + D-Glyceraldehyde 3-phosphate. 2-Dehydro-3-deoxy-6-phospho-D-gluconate <=> D-Glyceraldehyde 3-phosphate + Pyruvate (R05605, EC 4.1.2.14). Catalysed by 2-dehydro-3-deoxyphosphogluconate aldolase / (4S)-4-hydroxy-2-oxoglutarate aldolase: HNV11_04930, HNV11_16605.

## Molybdenum cofactor biosynthesis, GTP => molybdenum cofactor (module M00880, complete in this genome)
(1) GTP <=> (8S)-3',8-Cyclo-7,8-dihydroguanosine 5'-triphosphate. GTP + S-Adenosyl-L-methionine + Reduced acceptor <=> (8S)-3',8-Cyclo-7,8-dihydroguanosine 5'-triphosphate + 5'-Deoxyadenosine + L-Methionine + Acceptor (R09394, EC 4.1.99.22). Catalysed by GTP 3',8-cyclase: moaA (HNV11_18565).
(2) (8S)-3',8-Cyclo-7,8-dihydroguanosine 5'-triphosphate <=> Precursor Z. (8S)-3',8-Cyclo-7,8-dihydroguanosine 5'-triphosphate + H2O <=> Precursor Z + Diphosphate (R11372, EC 4.6.1.17). Catalysed by cyclic pyranopterin monophosphate synthase: moaC (HNV11_08255).
(3) Precursor Z <=> Molybdopterin. Precursor Z + 2 Thiocarboxy-[sulfur-carrier protein] <=> Molybdopterin + 2 Sulfur-carrier protein (R09395, EC 2.8.1.12). Catalysed by molybdopterin synthase catalytic subunit: HNV11_05145.
(4) Molybdopterin <=> Adenylated molybdopterin. ATP + Molybdopterin <=> Diphosphate + Adenylated molybdopterin (R09726, EC 2.7.7.75). Catalysed by molybdopterin adenylyltransferase: mog (HNV11_21845).
(5) Adenylated molybdopterin <=> Molybdoenzyme molybdenum cofactor. Adenylated molybdopterin + Molybdate <=> Molybdoenzyme molybdenum cofactor + AMP + H2O (R09735, EC 2.10.1.1). Catalysed by molybdopterin molybdotransferase: HNV11_08250.

## Methionine degradation (module M00035, complete in this genome)
(1) L-Methionine <=> S-Adenosyl-L-methionine. Orthophosphate + Diphosphate + S-Adenosyl-L-methionine <=> ATP + L-Methionine + H2O (R00177, EC 2.5.1.6). Catalysed by S-adenosylmethionine synthetase: HNV11_03425.
(2) S-Adenosyl-L-methionine <=> S-Adenosyl-L-homocysteine. S-Adenosyl-L-methionine + DNA cytosine <=> S-Adenosyl-L-homocysteine + 5-Methylcytosine in DNA (R04858, EC 2.1.1.37). Catalysed by DNA (cytosine-5)-methyltransferase 1: dcm (HNV11_23660).
(3) S-Adenosyl-L-homocysteine <=> L-Homocysteine. S-Adenosyl-L-homocysteine + H2O <=> Adenosine + L-Homocysteine (R00192, EC 3.13.2.1). Catalysed by adenosylhomocysteinase: HNV11_18000.
(4) L-Serine + L-Homocysteine <=> L-Cystathionine. L-Serine + L-Homocysteine <=> L-Cystathionine + H2O (R01290, EC 4.2.1.22). Catalysed by cystathionine beta-synthase: HNV11_02650.

## Adenine ribonucleotide biosynthesis, IMP => ADP,ATP (module M00049, complete in this genome)
(1) IMP <=> N6-(1,2-Dicarboxyethyl)-AMP. GTP + IMP + L-Aspartate <=> GDP + Orthophosphate + N6-(1,2-Dicarboxyethyl)-AMP (R01135, EC 6.3.4.4). Catalysed by adenylosuccinate synthase: HNV11_09695.
(2) N6-(1,2-Dicarboxyethyl)-AMP <=> AMP. N6-(1,2-Dicarboxyethyl)-AMP <=> Fumarate + AMP (R01083, EC 4.3.2.2). Catalysed by adenylosuccinate lyase: purB (HNV11_00140).
(3) AMP <=> ADP. ATP + AMP <=> 2 ADP (R00127, EC 2.7.4.3). Catalysed by adenylate kinase: HNV11_20995.
(4) ADP <=> ATP. ATP + NDP <=> ADP + Nucleoside triphosphate (R00331, EC 2.7.4.6). Catalysed by nucleoside-diphosphate kinase: HNV11_00630.

## CMP-KDO biosynthesis, ribulose-5P => CMP-KDO (module M00063, complete in this genome)
(1) D-Ribulose 5-phosphate <=> D-Arabinose 5-phosphate. D-Arabinose 5-phosphate <=> D-Ribulose 5-phosphate (R01530, EC 5.3.1.13). Catalysed by arabinose-5-phosphate isomerase: HNV11_00175.
(2) D-Arabinose 5-phosphate <=> 3-Deoxy-D-manno-octulosonate 8-phosphate. 3-Deoxy-D-manno-octulosonate 8-phosphate + Orthophosphate <=> Phosphoenolpyruvate + D-Arabinose 5-phosphate + H2O (R03254, EC 2.5.1.55). Catalysed by 2-dehydro-3-deoxyphosphooctonate aldolase (KDO 8-P synthase): kdsA (HNV11_08280).
